AGORA2 Acinetobacter baumannii OIFC035: Tetrahydrobiopterin metabolism
Organism: Acinetobacter baumannii OIFC035
3 reactions and 3 genes.

- 6,7-dihydrobiopterin + H+ + NADH -> NAD+ + 5,6,7,8-tetrahydrobiopterin in the cytosol. 6, 7-Dihydropteridine Reductase (EC 1.5.1.34), encoded by ACIN5035_RS05595 or ACIN5035_RS08030.
- GTP + H2O -> 7,8-dihydroneopterin 3-triphosphate(4-) + Formate + H+ in the cytosol. GTP Cyclohydrolase I (EC 3.5.4.16), encoded by 903926.3.470_1.peg.
- 6,7-dihydrobiopterin + H+ + NADPH -> NADP+ + 5,6,7,8-tetrahydrobiopterin in the cytosol. NADPH:6, 7-Dihydropteridine Oxidoreductase Ec:1.5.1.34, encoded by ACIN5035_RS08030 or ACIN5035_RS05595.